AGORA 1.03 Rhodococcus rhodochrous ATCC 21198: Purine synthesis
Organism: Rhodococcus rhodochrous ATCC 21198
12 reactions and 14 genes.

reaction | equation | compartment | EC | gene rule | PMID
ADSL1r: adenylsuccinate lyase | N6-(1,2-Dicarboxyethyl)-AMP ⇌ AMP + Fumarate | cytosol | 4.3.2.2 | g.214743.CDS.4030 or g.214743.CDS.4030 | -
ADSL2r: adenylosuccinate lyase | (S)-2-[5-Amino-1-(5-phospho-D-ribosyl)imidazole-4-carboxamido]succinate ⇌ 5-Amino-1-(5-Phospho-D-ribosyl)imidazole-4-carboxamide + Fumarate | cytosol | 4.3.2.2 | g.214743.CDS.4030 or g.214743.CDS.4030 | -
AICART: Phosphoribosylaminoimidazolecarboxamide Formyltransferase | 10-Formyltetrahydrofolate + 5-Amino-1-(5-Phospho-D-ribosyl)imidazole-4-carboxamide ⇌ 5-Formamido-1-(5-phospho-D-ribosyl)imidazole-4-carboxamide + 5,6,7,8-Tetrahydrofolate | cytosol | 2.1.2.3 | g.214743.CDS.1355 and g.214743.CDS.1355 | -
IMPC: IMP Cyclohydrolase | Water + IMP ⇌ 5-Formamido-1-(5-phospho-D-ribosyl)imidazole-4-carboxamide | cytosol | 2.1.2.3, 3.5.4.10 | g.214743.CDS.1355 and g.214743.CDS.1355 | -
GLUPRT: Glutamine Phosphoribosyldiphosphate Amidotransferase | L-glutamine + Water + 5-Phospho-alpha-D-ribose 1-diphosphate → L-glutamate(1-) + Diphosphate + 5-Phospho-beta-D-ribosylamine | cytosol | 2.4.2.14 | g.214743.CDS.4271 or g.214743.CDS.3470 | -
PRAGS: phosphoribosylglycinamide synthetase | ATP + Glycine + 5-Phospho-beta-D-ribosylamine → ADP + N1-(5-Phospho-D-ribosyl)glycinamide + proton + hydrogenphosphate | cytosol | - | g.214743.CDS.4207 | -
GARFTi: phosphoribosylglycinamide formyltransferase, irreversible | 10-Formyltetrahydrofolate + N1-(5-Phospho-D-ribosyl)glycinamide → N2-Formyl-N1-(5-phospho-D-ribosyl)glycinamide + proton + 5,6,7,8-Tetrahydrofolate | cytosol | - | g.214743.CDS.1009 or g.214743.CDS.1009 | -
PRFGS: Phosphoribosylformylglycinamidine Synthase | ATP + N2-Formyl-N1-(5-phospho-D-ribosyl)glycinamide + L-glutamine + Water → ADP + 2-(Formamido)-N1-(5-phospho-D-ribosyl)acetamidine + L-glutamate(1-) + proton + hydrogenphosphate | cytosol | 6.3.5.3 | g.214743.CDS.4598 and g.214743.CDS.4552 and g.214743.CDS.4856 | -
PRAIS: phosphoribosylaminoimidazole synthase | ATP + 2-(Formamido)-N1-(5-phospho-D-ribosyl)acetamidine → ADP + 5-amino-1-(5-phospho-D-ribosyl)imidazole + 2 proton + hydrogenphosphate | cytosol | 6.3.3.1 | g.214743.CDS.4379 or g.214743.CDS.4379 | -
AIRC4: Phosphoribosylaminoimidazole carboxylase | 5-amino-1-(5-phospho-D-ribosyl)imidazole + ATP + Bicarbonate → 5-amino-1-(5-phospho-D-ribosyl)imidazole-4-carboxylate + ADP + proton + hydrogenphosphate | cytosol | - | g.214743.CDS.4055 and g.214743.CDS.4226 | -
PRASCSi: phosphoribosylaminoimidazolesuccinocarboxamide synthase | 5-amino-1-(5-phospho-D-ribosyl)imidazole-4-carboxylate + L-aspartate(1-) + ATP → (S)-2-[5-Amino-1-(5-phospho-D-ribosyl)imidazole-4-carboxamido]succinate + ADP + proton + hydrogenphosphate | cytosol | 6.3.2.6 | g.214743.CDS.4178 or g.214743.CDS.4379 | -
GART: GAR transformylase-T | ATP + Formate + N1-(5-Phospho-D-ribosyl)glycinamide → ADP + N2-Formyl-N1-(5-phospho-D-ribosyl)glycinamide + proton + hydrogenphosphate | cytosol | 2.1.2, 2.1.2.- | g.214743.CDS.5694 | -

Genes: g.214743.CDS.4030, g.214743.CDS.1355, g.214743.CDS.4055, g.214743.CDS.4226, g.214743.CDS.1009, g.214743.CDS.5694, g.214743.CDS.4271, g.214743.CDS.3470, g.214743.CDS.4207, g.214743.CDS.4379, g.214743.CDS.4178, g.214743.CDS.4598, g.214743.CDS.4552, g.214743.CDS.4856